One subsystem of Path2Models BMID000000141127, a genome-scale metabolic model of Taylorella asinigenitalis (strain MCE3): 17 reactions and 22 genes.
The model assigns no subsystems; reactions are grouped by the KEGG pathway of their KEGG reaction, so a group may be only a fragment of its pathway. Arrows are two-way because the pipeline did not curate directions.

- ATP + L-aspartate(1-) ⇌ 4-phosphonato-L-aspartic acid(2-) + ADP in the intracellular. ATP:L-aspartate 4-phosphotransferase (EC 2.7.2.4), encoded by TASI_0653 or MetaCyc_GH5G_652_MONOMER.
- H(+) + 4-phosphonato-L-aspartic acid(2-) + NADPH ⇌ L-aspartate 4-semialdehyde + NADP(+) + phosphate in the intracellular. L-Aspartate-4-semialdehyde:NADP+ oxidoreductase (phosphorylating) (EC 1.2.1.11), encoded by TASI_0808 or MetaCyc_GH5G_807_MONOMER.
- H(+) + NADH(2-) + L-aspartate 4-semialdehyde ⇌ L-homoserine zwitterion + NAD(+) in the intracellular. L-Homoserine:NAD+ oxidoreductase (EC 1.1.1.3), encoded by TASI_0970.
- H(+) + L-aspartate 4-semialdehyde + NADPH ⇌ L-homoserine zwitterion + NADP(+) in the intracellular. L-homoserine:NADP+ oxidoreductase (EC 1.1.1.3), encoded by TASI_0970 or MetaCyc_GH5G_968_MONOMER.
- H(+) + NADPH + (S)-2,3-dihydrodipicolinate ⇌ (S)-2,3,4,5-tetrahydrodipicolinate(2-) + NADP(+) in the intracellular. 2,3,4,5-Tetrahydrodipicolinate:NADP+ oxidoreductase (EC 1.3.1.26), encoded by TASI_1196.
- H(+) + NADH(2-) + (S)-2,3-dihydrodipicolinate ⇌ (S)-2,3,4,5-tetrahydrodipicolinate(2-) + NAD(+) in the intracellular. 2,3,4,5-Tetrahydrodipicolinate:NAD+ oxidoreductase (EC 1.3.1.26), encoded by TASI_1196.
- H2O + (S)-2,3,4,5-tetrahydrodipicolinate(2-) + succinyl-CoA(5-) ⇌ CoA + L-2-succinylamino-6-oxoheptanedioate(3-) in the intracellular. Succinyl-CoA:2,3,4,5-tetrahydropyridine-2,6-dicarboxylate N-succinyltransferase (EC 2.3.1.117), encoded by TASI_0816.
- L-2-succinylamino-6-oxoheptanedioate(3-) + L-glutamate ⇌ N-(3-carboxylatopropionyl)-LL-2,6-diaminopimelate(2-) + 2-oxoglutarate in the intracellular. N-Succinyl-L-2,6-diaminoheptanedioate:2-oxoglutarate amino-transferase (EC 2.6.1.17), encoded by MetaCyc_GH5G_1056_MONOMER.
- 2-oxoglutarate + L-2-aminoadipate ⇌ 2-oxoadipate(2-) + L-glutamate in the intracellular. L-2-aminoadipate:2-oxoglutarate aminotransferase (EC 2.6.1.39), encoded by TASI_0658 or MetaCyc_GH5G_657_MONOMER.
- succinate(2-) + (2S,6S)-2,6-diaminopimelic acid dizwitterion ⇌ N-(3-carboxylatopropionyl)-LL-2,6-diaminopimelate(2-) + H2O in the intracellular. N-Succinyl-LL-2,6-diaminoheptanedioate amidohydrolase (EC 3.5.1.18), encoded by TASI_0815 or MetaCyc_GH5G_814_MONOMER.
- H(+) + H2O + (S)-2,3,4,5-tetrahydrodipicolinate(2-) ⇌ (S)-2-amino-6-oxopimelate in the intracellular. R04336 (EC 3.5.99.-), no gene assigned.
- H2O + acetyl-CoA(4-) + (S)-2,3,4,5-tetrahydrodipicolinate(2-) ⇌ CoA + (S)-2-acetamido-6-oxopimelate(2-) in the intracellular. Acetyl-CoA:L-2,3,4,5-tetrahydrodipicolinate N2-acetyltransferase (EC 2.3.1.89), encoded by MetaCyc_GH5G_386_MONOMER.
- pyruvate + L-aspartate 4-semialdehyde ⇌ H(+) + H2O + (4S)-4-hydroxy-2,3,4,5-tetrahydro-(2S)-dipicolinate in the intracellular. L-aspartate-4-semialdehyde hydro-lyase [adding pyruvate and cyclizing; (2S,4S)-4-hydroxy-2,3,4,5-tetrahydrodipicolinate-forming] (EC 4.3.3.-, 4.3.3.7), encoded by TASI_1150 or MetaCyc_GH5G_1146_MONOMER.
- H(+) + UDP-N-acetylmuramoyl-L-alanyl-D-glutamyl-6-carboxy-L-lysyl-D-alanyl-D-alanine + ADP + phosphate ⇌ UDP-N-acetylmuramoyl-L-alanyl-D-gamma-glutamyl-meso-2,6-diaminoheptanedioate(4-) + ATP + D-alanyl-D-alanine in the intracellular. UDP-N-acetylmuramoyl-L-alanyl-D-glutamyl-meso-2,6-diaminoheptanedioate:D-alanyl-D-alanine ligase(ADP-forming) (EC 6.3.2.10, 6.3.2.15), encoded by TASI_1286 or MetaCyc_GH5G_1281_MONOMER.
- H(+) + UDP-N-acetylmuramoyl-L-alanyl-D-gamma-glutamyl-meso-2,6-diaminoheptanedioate(4-) + ADP + phosphate ⇌ ATP + meso-2,6-diaminopimelic acid dizwitterion + UDP-N-acetylmuramoyl-L-alanyl-D-glutamate(4-) in the intracellular. UDP-N-acetylmuramoyl-L-alanyl-D-glutamate:(L)-meso-2,6-diaminoheptanedioate gamma-ligase (ADP-forming) (EC 6.3.2.13), encoded by TASI_1286 or MetaCyc_GH5G_1281_MONOMER.
- (2S,6S)-2,6-diaminopimelic acid dizwitterion ⇌ meso-2,6-diaminopimelic acid dizwitterion in the intracellular. LL-2,6-Diaminoheptanedioate 2-epimerase (EC 5.1.1.7), encoded by TASI_0173 or MetaCyc_GH5G_173_MONOMER.
- H(+) + meso-2,6-diaminopimelic acid dizwitterion ⇌ CO(2) + L-lysinium(1+) in the intracellular. meso-2,6-diaminoheptanedioate carboxy-lyase (L-lysine-forming) (EC 4.1.1.20), encoded by TASI_1473 or MetaCyc_GH5G_1468_MONOMER.

Subsystem: Lysine biosynthesis